AGORA 1.03 Streptococcus mitis NCTC 12261: Phenylalanine metabolism
Organism: Streptococcus mitis NCTC 12261
12 reactions and 13 genes.

1. 3-deoxy-D-arabino-heptulosonate 7-phosphate synthetase, EC 2.5.1.54
   D-Erythrose 4-phosphate + H2O + Phosphoenolpyruvate => 2-Dehydro-3-deoxy-D-arabino-heptonate 7-phosphate + phosphate  (cytosol)
   Genes: (g.510.peg.16 or g.510.peg.131) and unknown genes

2. 3-dehydroquinate synthase, EC 4.2.3.4
   2-Dehydro-3-deoxy-D-arabino-heptonate 7-phosphate => 3-Dehydroquinate + phosphate  (cytosol)
   Genes: g.510.peg.1894

3. 3-dehydroquinate dehydratase, irreversible, EC 4.2.1.10
   3-Dehydroquinate => 3-Dehydroshikimate + H2O  (cytosol)
   Genes: g.510.peg.1190

4. shikimate dehydrogenase, EC 1.1.1.25, 1.1.1.282
   3-Dehydroshikimate + H+ + NADPH <=> NADP+ + Shikimate  (cytosol)
   Genes: g.510.peg.1631

5. shikimate kinase, EC 2.7.1.71
   ATP + Shikimate => ADP + H+ + Shikimate 5-phosphate  (cytosol)
   Genes: 246201.1.peg.704

6. 3-phosphoshikimate 1-carboxyvinyltransferase, EC 2.5.1.19
   Phosphoenolpyruvate + Shikimate 5-phosphate <=> 5-O-(1-Carboxyvinyl)-3-phosphoshikimate + phosphate  (cytosol)
   Genes: 246201.1.peg.705

7. chorismate synthase, EC 4.2.3.5
   5-O-(1-Carboxyvinyl)-3-phosphoshikimate => chorismate + phosphate  (cytosol)
   Genes: 246201.1.peg.708

8. chorismate mutase, EC 5.4.99.5
   chorismate => Prephenate  (cytosol)

9. L-arogenate:2-oxoglutarate aminotransferase
   L-Arogenate + Oxaloacetate <=> L-aspartate(1-) + Prephenate  (cytosol)
   Genes: 246201.1.peg.1182 or 246201.1.peg.782

10. prephenate dehydratase, EC 4.2.1.51, 4.2.1.91
   H+ + Prephenate => CO2 + H2O + keto-phenylpyruvate  (cytosol)
   Genes: 246201.1.peg.703

11. Phenylalanine Transaminase, EC 2.6.1.1, 2.6.1.5, 2.6.1.57
   2-Oxoglutarate + L-phenylalanine <=> L-glutamate(1-) + keto-phenylpyruvate  (cytosol)
   Genes: g.510.peg.194

12. L-Phenylalanine Carboxy-Lyase, EC 4.1.1.28, 4.1.1.53
   H+ + L-phenylalanine => CO2 + 2-phenylethanaminium  (cytosol)
   Genes: g.510.peg.96